Glutathione metabolism in Lactobacillus johnsonii
Subsystem of Lactobacillus johnsonii strain UBA1153 (Tjmoutinho/Lactobacillus), a genome-scale metabolic model of Lactobacillus johnsonii. It holds 3 reactions and 3 genes.
The model file names no subsystems; reactions are grouped by the subsystem or pathway that their identifiers have in BiGG, VMH, KEGG or MetaCyc, so a group may be only a fragment of its pathway.

reaction | equation | compartment | EC | gene rule | PMID
L-cysteinylglycine dipeptidase | H2O + Cys-Gly <=> Glycine + L-Cysteine | cytosol | 3.4.11.1, 3.4.11.2, 3.4.11.23 | 33959_._344_._peg_._1620 or 33959_._344_._peg_._1574 | -
glutathione gamma-glutamylaminopeptidase | L-Glutamate + Cys-Gly => H2O + GSH | cytosol | 2.3.2.2, 3.4.19.13 | - | -
Thiosulfate:thiol sulfurtransferase | 2 GSH + H2S2O3 <=> H+ + Sulfite + Oxidized glutathione + H2S | cytosol | 2.8.1.3 | 33959_._344_._peg_._1721 | -

Genes: 33959_._344_._peg_._1620, 33959_._344_._peg_._1574, 33959_._344_._peg_._1721